Cardiolipin Biosynthesis CL(12:0/18:1(9Z)/20:1(11Z)/22:1(9Z)) (PW008029)

Organism: Saccharomyces cerevisiae S288C
Source: YMDB

Reactions of these enzymes among the pathway's metabolites:
1. PA(12:0/18:1(9Z)) + Hydrogen Ion + Cytidine triphosphate => Pyrophosphate + CDP-DG(12:0/18:1(9Z)); enzyme: Phosphatidate cytidylyltransferase (CDS1), Phosphatidate cytidylyltransferase, mitochondrial (TAM41)
2. CDP-DG(12:0/18:1(9Z)) + Glycerol 3-phosphate => PGP(12:0/18:1(9Z)) + Hydrogen Ion + Cytidine monophosphate; enzyme: CDP-diacylglycerol--glycerol-3-phosphate 3-phosphatidyltransferase (PGS1)
3. PGP(12:0/18:1(9Z)) + Water => Phosphate + PG(12:0/18:1(9Z)); enzyme: Phosphatidylglycerophosphatase GEP4, mitochondrial (GEP4)
4. PG(12:0/18:1(9Z)) + CDP-DG(20:1(11Z)/22:1(9Z)) => Cytidine monophosphate + Hydrogen Ion + CL(12:0/18:1(9Z)/20:1(11Z)/22:1(9Z)); enzyme: Cardiolipin synthase (CRD1)
5. CL(12:0/18:1(9Z)/20:1(11Z)/22:1(9Z)) => 1-MLCL(0:0/16:0/16:0/16:0); enzyme: Cld1p (N1P9W4)
6. 2-MLCL(16:0/16:0/16:0/0:0) => CL(12:0/18:1(9Z)/20:1(11Z)/22:1(9Z)); enzyme: Taz1p (N1NWI7)

Proteins:
Probable 1-acyl-sn-glycerol-3-phosphate acyltransferase (SLC1, YDL052C, P33333); Glycerol-3-phosphate O-acyltransferase 1 (GPT1, YBL011W, P32784); Glycerol-3-phosphate O-acyltransferase 2 (GPT2, YKR067W, P36148); Lysophospholipid acyltransferase (ALE1, YOR175C, Q08548); CDP-diacylglycerol--glycerol-3-phosphate 3-phosphatidyltransferase (PGS1, YCL004W, P25578); Phosphatidate cytidylyltransferase (CDS1, YBR029C, P38221); Cardiolipin synthase (CRD1, YDL142C, Q07560); Lipase 5 (TGL5, YOR081C, Q12043); Lipase 4 (TGL4, YKR089C, P36165); Phosphatidylglycerophosphatase GEP4, mitochondrial (GEP4, YHR100C, P38812); Taz1p (N1NWI7); Cld1p (N1P9W4); Mitochondrial distribution and morphology protein 35 (MDM35, YKL053C-A, O60200); Mitochondrial distribution and morphology protein 10 (MDM10, YAL010C, P18409); Maintenance of mitochondrial morphology protein 1 (MMM1, YLL006W, P41800); Mitochondrial distribution and morphology protein 34 (MDM34, YGL219C, P53083); Phosphatidate cytidylyltransferase, mitochondrial (TAM41, YGR046W, P53230); Protein UPS1, mitochondrial (UPS1, YLR193C, Q05776); Lysophosphatidic acid:oleoyl-CoA acyltransferase 1 (LOA1, YPR139C, Q06508); Mitochondrial distribution and morphology protein 12 (MDM12, YOL009C, Q92328)

Metabolites:
Coenzyme A; Glycerol 3-phosphate; Pyrophosphate; LPA(16:0/0:0); Cytidine triphosphate; Palmityl-CoA; Dihydroxyacetone phosphate; Cytidine monophosphate; NADPH; NADP; hexadec-2-enoyl-CoA; palmitoyl-CoA; hydron; water; phosphate; PA(16:0/16:1(9Z)); CL(12:0/18:1(9Z)/20:1(11Z)/22:1(9Z)); 1-MLCL(0:0/16:0/16:0/16:0); 2-MLCL(16:0/16:0/16:0/0:0); CDP-DG(12:0/18:1(9Z)); CDP-DG(20:1(11Z)/22:1(9Z)); PA(12:0/18:1(9Z)); PGP(12:0/18:1(9Z)); PG(12:0/18:1(9Z)); Glycerone phosphate